Fatty Acid Degradation in an organism or community that the file does not name
Subsystem of GCF_001423055 (apachecolab/GEM-Generation-Pipeline), a genome-scale metabolic model of an organism or community that the file does not name. It holds 5 reactions and 6 genes.
The model file names no subsystems; reactions are grouped by the subsystem or pathway that their identifiers have in BiGG, VMH, KEGG or MetaCyc, so a group may be only a fragment of its pathway.

1. Acyl-CoA dehydrogenase (butanoyl-CoA) (ACOAD1), EC 1.3.1.44, 1.3.1.9, 1.3.99.2
   Crotonoyl-CoA + H+ + NADH → Butanoyl-CoA + NAD+  (cytosol)
   Genes: WP_082481795.1

2. Acyl-CoA dehydrogenase (octanoyl-CoA) (ACOAD3), EC 1.3.99.3
   NAD+ + Octanoyl-CoA (n-C8:0CoA) ⇌ H+ + NADH + Trans-Oct-2-enoyl-CoA  (cytosol)

3. Fatty acid  CoA ligase  tetradecanoate (FACOAL140)
   ATP + CoA + Tetradecanoate (n-C14:0) → AMP + Diphosphate + Tetradecanoyl-CoA (n-C14:0CoA)  (cytosol)
   Genes: WP_055787493.1 or WP_055787932.1 or WP_082481514.1

4. 3 hydroxyacyl CoA dehydratase  3 hydroxybutanoyl CoA (HBCE)
   (S)-3-Hydroxybutanoyl-CoA ⇌ (R)-3-Hydroxybutyryl-CoA  (cytosol)
   Genes: WP_055792248.1

5. R hydroxy acyl CoA thioesterase  C40 (HBRCH)
   (R)-3-Hydroxybutyryl-CoA + H2O → (R)-3-Hydroxybutanoate + CoA + H+  (cytosol)
   Genes: WP_230670901.1

Genes: WP_082481795.1, WP_055787493.1, WP_055787932.1, WP_082481514.1, WP_055792248.1, WP_230670901.1